Path2Models BMID000000141168: Lysine biosynthesis
Organism: Acidithiobacillus caldus (strain SM-1)
16 reactions and 23 genes.
The model assigns no subsystems; reactions are grouped by the KEGG pathway of their KEGG reaction, so a group may be only a fragment of its pathway. Arrows are two-way because the pipeline did not curate directions.

reaction | equation | compartment | EC | gene rule | PMID
ATP:L-aspartate 4-phosphotransferase | ATP + L-aspartate(1-) <-> 4-phosphonato-L-aspartic acid(2-) + ADP | intracellular | 2.7.2.4 | ATC_RS12240 [Atc_2450] or MetaCyc_GJBS_2487_MONOMER | -
L-Aspartate-4-semialdehyde:NADP+ oxidoreductase (phosphorylating) | H(+) + 4-phosphonato-L-aspartic acid(2-) + NADPH <-> L-aspartate 4-semialdehyde + NADP(+) + phosphate | intracellular | 1.2.1.11 | ATC_RS10885 [Atc_2176] or MetaCyc_GJBS_2209_MONOMER | -
L-Homoserine:NAD+ oxidoreductase | H(+) + NADH(2-) + L-aspartate 4-semialdehyde <-> L-homoserine zwitterion + NAD(+) | intracellular | 1.1.1.3 | ATC_RS01530 [Atc_0310] | -
L-homoserine:NADP+ oxidoreductase | H(+) + L-aspartate 4-semialdehyde + NADPH <-> L-homoserine zwitterion + NADP(+) | intracellular | 1.1.1.3 | ATC_RS01530 [Atc_0310] or MetaCyc_GJBS_312_MONOMER | -
2,3,4,5-Tetrahydrodipicolinate:NADP+ oxidoreductase | H(+) + NADPH + (S)-2,3-dihydrodipicolinate <-> (S)-2,3,4,5-tetrahydrodipicolinate(2-) + NADP(+) | intracellular | 1.3.1.26 | dapB [Atc_2503] | -
2,3,4,5-Tetrahydrodipicolinate:NAD+ oxidoreductase | H(+) + NADH(2-) + (S)-2,3-dihydrodipicolinate <-> (S)-2,3,4,5-tetrahydrodipicolinate(2-) + NAD(+) | intracellular | 1.3.1.26 | dapB [Atc_2503] | -
Succinyl-CoA:2,3,4,5-tetrahydropyridine-2,6-dicarboxylate N-succinyltransferase | H2O + (S)-2,3,4,5-tetrahydrodipicolinate(2-) + succinyl-CoA(5-) <-> CoA + L-2-succinylamino-6-oxoheptanedioate(3-) | intracellular | 2.3.1.117 | dapD [Atc_1334] | -
N-Succinyl-L-2,6-diaminoheptanedioate:2-oxoglutarate amino-transferase | L-2-succinylamino-6-oxoheptanedioate(3-) + L-glutamate <-> N-(3-carboxylatopropionyl)-LL-2,6-diaminopimelate(2-) + 2-oxoglutarate | intracellular | 2.6.1.17 | dapC [Atc_1335] or MetaCyc_GJBS_2488_MONOMER | -
N-Succinyl-LL-2,6-diaminoheptanedioate amidohydrolase | succinate(2-) + (2S,6S)-2,6-diaminopimelic acid dizwitterion <-> N-(3-carboxylatopropionyl)-LL-2,6-diaminopimelate(2-) + H2O | intracellular | 3.5.1.18 | dapE [Atc_1333] or MetaCyc_GJBS_1355_MONOMER | -
R04336 | H(+) + H2O + (S)-2,3,4,5-tetrahydrodipicolinate(2-) <-> (S)-2-amino-6-oxopimelate | intracellular | 3.5.99.- | - | -
L-aspartate-4-semialdehyde hydro-lyase [adding pyruvate and cyclizing; (2S,4S)-4-hydroxy-2,3,4,5-tetrahydrodipicolinate-forming] | pyruvate + L-aspartate 4-semialdehyde <-> H(+) + H2O + (4S)-4-hydroxy-2,3,4,5-tetrahydro-(2S)-dipicolinate | intracellular | 4.3.3.-, 4.3.3.7 | dapA [Atc_2202] or MetaCyc_GJBS_2236_MONOMER | -
UDP-N-acetylmuramoyl-L-alanyl-D-glutamyl-meso-2,6-diaminoheptanedioate:D-alanyl-D-alanine ligase(ADP-forming) | H(+) + UDP-N-acetylmuramoyl-L-alanyl-D-glutamyl-6-carboxy-L-lysyl-D-alanyl-D-alanine + ADP + phosphate <-> UDP-N-acetylmuramoyl-L-alanyl-D-gamma-glutamyl-meso-2,6-diaminoheptanedioate(4-) + ATP + D-alanyl-D-alanine | intracellular | 6.3.2.10, 6.3.2.15 | ATC_RS13280 [Atc_2656] or MetaCyc_GJBS_2701_MONOMER | -
UDP-N-acetylmuramoyl-L-alanyl-D-glutamate:(L)-meso-2,6-diaminoheptanedioate gamma-ligase (ADP-forming) | H(+) + UDP-N-acetylmuramoyl-L-alanyl-D-gamma-glutamyl-meso-2,6-diaminoheptanedioate(4-) + ADP + phosphate <-> ATP + meso-2,6-diaminopimelic acid dizwitterion + UDP-N-acetylmuramoyl-L-alanyl-D-glutamate(4-) | intracellular | 6.3.2.13 | ATC_RS13275 [Atc_2655] or MetaCyc_GJBS_2700_MONOMER | -
LL-2,6-Diaminoheptanedioate 2-epimerase | (2S,6S)-2,6-diaminopimelic acid dizwitterion <-> meso-2,6-diaminopimelic acid dizwitterion | intracellular | 5.1.1.7 | dapF [Atc_0482] or MetaCyc_GJBS_487_MONOMER | -
meso-2,6-diaminoheptanedioate carboxy-lyase (L-lysine-forming) | H(+) + meso-2,6-diaminopimelic acid dizwitterion <-> CO(2) + L-lysinium(1+) | intracellular | 4.1.1.20 | lysA [Atc_2704] or MetaCyc_GJBS_2749_MONOMER | -
2-Hydroxybutane-1,2,4-tricarboxylate hydro-lyase | H2O + but-1-ene-1,2,4-tricarboxylate <-> (2R)-homocitrate | intracellular | 4.2.1.114, 4.2.1.36, 4.2.1.79 | ATC_RS12195 [Atc_2441] | -

Genes: ATC_RS12240, MetaCyc_GJBS_2487_MONOMER, ATC_RS10885, MetaCyc_GJBS_2209_MONOMER, ATC_RS01530, MetaCyc_GJBS_312_MONOMER, ATC_RS13280, MetaCyc_GJBS_2701_MONOMER, dapA, MetaCyc_GJBS_2236_MONOMER, dapB, dapD, dapC, MetaCyc_GJBS_2488_MONOMER, dapE, MetaCyc_GJBS_1355_MONOMER, dapF, MetaCyc_GJBS_487_MONOMER, lysA, MetaCyc_GJBS_2749_MONOMER, ATC_RS13275, MetaCyc_GJBS_2700_MONOMER, ATC_RS12195